# Metabolic pathways - Pseudomonas chlororaphis PA23 (part 3 of 11)
KEGG pathway pch01100
Organism: Pseudomonas chlororaphis PA23 (Prokaryotes > Bacteria > other Gammaproteobacteria > Pseudomonas)
Genes are placed on KEGG's reference pathway by orthology. The organism may not use every step.

Ubiquinone biosynthesis, prokaryotes, chorismate (+ polyprenyl-PP) => ubiquinol (module M00117, complete in this genome)
(8) 5-Methoxy-2-methyl-3-(all-trans-polyprenyl)benzene-1,4-diol <=> 3-Demethylubiquinol. 5-Methoxy-2-methyl-3-(all-trans-polyprenyl)benzene-1,4-diol + Reduced acceptor + Oxygen <=> 3-Demethylubiquinol + Acceptor + H2O (R12067, EC 1.14.99.60). Catalysed by 3-demethoxyubiquinol 3-hydroxylase: EY04_32470.
(9) 3-Demethylubiquinol <=> Ubiquinol. S-Adenosyl-L-methionine + 3-Demethylubiquinol <=> S-Adenosyl-L-homocysteine + Ubiquinol (R12657, EC 2.1.1.64). Catalysed by 2-polyprenyl-6-hydroxyphenyl methylase / 3-demethylubiquinone-9 3-methyltransferase: EY04_21905.

Methylcitrate cycle (module M00982, complete in this genome)
(1) Oxaloacetate + Propanoyl-CoA <=> 2-Methylcitrate. 2-Methylcitrate + CoA <=> Propanoyl-CoA + Oxaloacetate + H2O (R00931, EC 2.3.3.5). Catalysed by 2-methylcitrate synthase: EY04_08935.
(2) 2-Methylcitrate <=> 2-Methyl-trans-aconitate. 2-Methylcitrate <=> 2-Methyl-trans-aconitate + H2O (R11263, EC 4.2.1.117). Catalysed by 2-methylcitrate dehydratase (2-methyl-trans-aconitate forming): EY04_08940.
(3) 2-Methyl-trans-aconitate <=> (Z)-But-2-ene-1,2,3-tricarboxylate (R11264, EC 5.3.3.-). Catalysed by 2-methylaconitate isomerase: EY04_08945.
Alternative to steps 2-3: 2-Methylcitrate <=> (Z)-But-2-ene-1,2,3-tricarboxylate. 2-Methylcitrate <=> (Z)-But-2-ene-1,2,3-tricarboxylate + H2O (R04424, EC 4.2.1.79). Catalysed by 2-methylcitrate dehydratase: prpD (EY04_08950).
(4) (Z)-But-2-ene-1,2,3-tricarboxylate <=> (2S,3R)-3-Hydroxybutane-1,2,3-tricarboxylate. (2S,3R)-3-Hydroxybutane-1,2,3-tricarboxylate <=> (Z)-But-2-ene-1,2,3-tricarboxylate + H2O (R04425, EC 4.2.1.99). Catalysed by aconitate hydratase 2 / 2-methylisocitrate dehydratase: EY04_12080; aconitate hydratase A / 2-methylisocitrate dehydratase: EY04_09290.
(5) (2S,3R)-3-Hydroxybutane-1,2,3-tricarboxylate <=> Succinate. (2S,3R)-3-Hydroxybutane-1,2,3-tricarboxylate <=> Pyruvate + Succinate (R00409, EC 4.1.3.30). Catalysed by isocitrate/methylisocitrate lyase: EY04_19520; methylisocitrate lyase: prpB (EY04_08930).
(6) Succinate <=> Fumarate. Reaction R02164 (sdhA, sdhB, EY04_08135, EY04_08140), as in step 8 of module M00009.
(7) Fumarate <=> (S)-Malate. Reaction R01082 (EY04_24475, aspA, EY04_21960), as in step 9 of module M00009.
(8) (S)-Malate <=> Oxaloacetate. Reaction R00361 (EY04_19345, EY04_26010), as in step 10 of module M00009.

Deoxyribonucleotide biosynthesis, ADP/GDP/CDP/UDP => dATP/dGTP/dCTP/dUTP (module M00053, complete in this genome)
(1) ADP <=> dADP. dADP + Thioredoxin disulfide + H2O <=> Thioredoxin + ADP (R02017, EC 1.17.4.1). Catalysed by ribonucleoside-diphosphate reductase alpha chain: EY04_22700; ribonucleoside-diphosphate reductase beta chain: EY04_22955.
(2) dADP <=> dATP. ATP + dADP <=> ADP + dATP (R01137, EC 2.7.4.6). Catalysed by nucleoside-diphosphate kinase: EY04_25240.
(3) New starting compound: GDP <=> dGDP. dGDP + Thioredoxin disulfide + H2O <=> GDP + Thioredoxin (R02019, EC 1.17.4.1). Catalysed by ribonucleoside-diphosphate reductase alpha chain: EY04_22700; ribonucleoside-diphosphate reductase beta chain: EY04_22955.
(4) dGDP <=> dGTP. ATP + dGDP <=> ADP + dGTP (R01857, EC 2.7.4.6). Catalysed by nucleoside-diphosphate kinase: EY04_25240.
(5) New starting compound: CDP <=> dCDP. dCDP + Thioredoxin disulfide + H2O <=> Thioredoxin + CDP (R02024, EC 1.17.4.1). Catalysed by ribonucleoside-diphosphate reductase alpha chain: EY04_22700; ribonucleoside-diphosphate reductase beta chain: EY04_22955.
(6) dCDP <=> dCTP. ATP + dCDP <=> ADP + dCTP (R02326, EC 2.7.4.6). Catalysed by nucleoside-diphosphate kinase: EY04_25240.
(7) New starting compound: UDP <=> dUDP. dUDP + Thioredoxin disulfide + H2O <=> Thioredoxin + UDP (R02018, EC 1.17.4.1). Catalysed by ribonucleoside-diphosphate reductase alpha chain: EY04_22700; ribonucleoside-diphosphate reductase beta chain: EY04_22955.
(8) dUDP <=> dUTP. ATP + dUDP <=> ADP + dUTP (R02331, EC 2.7.4.6). Catalysed by nucleoside-diphosphate kinase: EY04_25240.

Gluconeogenesis, oxaloacetate => fructose-6P (module M00003, complete in this genome)
(1) Oxaloacetate <=> Phosphoenolpyruvate. ATP + Oxaloacetate <=> ADP + Phosphoenolpyruvate + CO2 (R00341, EC 4.1.1.49). Catalysed by phosphoenolpyruvate carboxykinase (ATP): EY04_00850.
(2) Phosphoenolpyruvate <=> 2-Phospho-D-glycerate. 2-Phospho-D-glycerate <=> Phosphoenolpyruvate + H2O (R00658, EC 4.2.1.11). Catalysed by enolase 1/2/3: eno (EY04_05315).
(3) 2-Phospho-D-glycerate <=> 3-Phospho-D-glycerate (R01518, EC 5.4.2.12). Catalysed by 2,3-bisphosphoglycerate-independent phosphoglycerate mutase: EY04_01230.
(4) 3-Phospho-D-glycerate <=> 3-Phospho-D-glyceroyl phosphate. ATP + 3-Phospho-D-glycerate <=> ADP + 3-Phospho-D-glyceroyl phosphate (R01512, EC 2.7.2.3). Catalysed by phosphoglycerate kinase: EY04_31705.
(5) 3-Phospho-D-glyceroyl phosphate <=> D-Glyceraldehyde 3-phosphate. D-Glyceraldehyde 3-phosphate + Orthophosphate + NAD+ <=> 3-Phospho-D-glyceroyl phosphate + NADH + H+ (R01061, EC 1.2.1.12). Catalysed by glyceraldehyde 3-phosphate dehydrogenase (phosphorylating): EY04_09420, gapA (EY04_23435).
(6) D-Glyceraldehyde 3-phosphate <=> Glycerone phosphate (R01015, EC 5.3.1.1). Catalysed by triosephosphate isomerase (TIM): EY04_03545.
(7) Glycerone phosphate + D-Glyceraldehyde 3-phosphate <=> D-Fructose 1,6-bisphosphate. D-Fructose 1,6-bisphosphate <=> Glycerone phosphate + D-Glyceraldehyde 3-phosphate (R01068, EC 4.1.2.13). Catalysed by fructose-bisphosphate aldolase, class II: EY04_31720.
(8) D-Fructose 1,6-bisphosphate <=> D-Fructose 6-phosphate. D-Fructose 1,6-bisphosphate + H2O <=> D-Fructose 6-phosphate + Orthophosphate (R00762, EC 3.1.3.11). Catalysed by fructose-1,6-bisphosphatase I: EY04_01325.

Benzoate degradation, benzoate => catechol / methylbenzoate => methylcatechol (module M00551, complete in this genome)
(1) Benzoate <=> (1R,6S)-1,6-Dihydroxycyclohexa-2,4-diene-1-carboxylate. Benzoate + NADH + H+ + Oxygen <=> (1R,6S)-1,6-Dihydroxycyclohexa-2,4-diene-1-carboxylate + NAD+ (R05621, EC 1.14.12.10). Catalysed by benzoate/toluate 1,2-dioxygenase subunit alpha: EY04_20410; benzoate/toluate 1,2-dioxygenase subunit beta: EY04_20405; benzoate/toluate 1,2-dioxygenase reductase component: EY04_20400.
(2) (1R,6S)-1,6-Dihydroxycyclohexa-2,4-diene-1-carboxylate <=> Catechol. (1R,6S)-1,6-Dihydroxycyclohexa-2,4-diene-1-carboxylate + NAD+ <=> Catechol + NADH + CO2 + H+ (R00813, EC 1.3.1.25). Catalysed by dihydroxycyclohexadiene carboxylate dehydrogenase: benD (EY04_20395).
(3) New starting compound: Toluate <=> cis-1,2-Dihydroxy-4-methylcyclohexa-3,5-diene-1-carboxylate. Toluate + Oxygen + NADH + H+ <=> cis-1,2-Dihydroxy-4-methylcyclohexa-3,5-diene-1-carboxylate + NAD+ (R05290, EC 1.14.12.-). Catalysed by benzoate/toluate 1,2-dioxygenase subunit alpha: EY04_20410; benzoate/toluate 1,2-dioxygenase subunit beta: EY04_20405; benzoate/toluate 1,2-dioxygenase reductase component: EY04_20400.
(4) cis-1,2-Dihydroxy-4-methylcyclohexa-3,5-diene-1-carboxylate <=> 4-Methylcatechol. cis-1,2-Dihydroxy-4-methylcyclohexa-3,5-diene-1-carboxylate + NAD+ <=> 4-Methylcatechol + CO2 + NADH + H+ (R05292, EC 1.3.1.67). Catalysed by dihydroxycyclohexadiene carboxylate dehydrogenase: benD.
(5) New starting compound: o-Toluate <=> 1,2-Dihydroxy-6-methylcyclohexa-3,5-dienecarboxylate. o-Toluate + Oxygen + NADH + H+ <=> 1,2-Dihydroxy-6-methylcyclohexa-3,5-dienecarboxylate + NAD+ (R05428, EC 1.14.12.-). Catalysed by benzoate/toluate 1,2-dioxygenase subunit alpha: EY04_20410; benzoate/toluate 1,2-dioxygenase subunit beta: EY04_20405; benzoate/toluate 1,2-dioxygenase reductase component: EY04_20400.
(6) 1,2-Dihydroxy-6-methylcyclohexa-3,5-dienecarboxylate <=> 2,3-Dihydroxytoluene. 1,2-Dihydroxy-6-methylcyclohexa-3,5-dienecarboxylate + NAD+ <=> 2,3-Dihydroxytoluene + NADH + CO2 + H+ (R05314, EC 1.3.1.68). Catalysed by dihydroxycyclohexadiene carboxylate dehydrogenase: benD.
(7) New starting compound: m-Methylbenzoate <=> 1,6-Dihydroxy-5-methylcyclohexa-2,4-dienecarboxylate. m-Methylbenzoate + NADH + Oxygen + H+ <=> 1,6-Dihydroxy-5-methylcyclohexa-2,4-dienecarboxylate + NAD+ (R05665, EC 1.14.12.-). Catalysed by benzoate/toluate 1,2-dioxygenase subunit alpha: EY04_20410; benzoate/toluate 1,2-dioxygenase subunit beta: EY04_20405; benzoate/toluate 1,2-dioxygenase reductase component: EY04_20400.
(8) 1,6-Dihydroxy-5-methylcyclohexa-2,4-dienecarboxylate <=> 2,3-Dihydroxytoluene. 1,6-Dihydroxy-5-methylcyclohexa-2,4-dienecarboxylate + NAD+ <=> 2,3-Dihydroxytoluene + CO2 + NADH + H+ (R05309, EC 1.3.1.-). Catalysed by dihydroxycyclohexadiene carboxylate dehydrogenase: benD.

Siroheme biosynthesis, glutamyl-tRNA => siroheme (module M00846, complete in this genome)
(1) L-Glutamyl-tRNA(Glu) <=> (S)-4-Amino-5-oxopentanoate. Reaction R04109 (EY04_26105), as in step 2 of module M00121.
(2) (S)-4-Amino-5-oxopentanoate <=> 5-Aminolevulinate. Reaction R02272 (EY04_16180, EY04_28070), as in step 3 of module M00121.
(3) 5-Aminolevulinate <=> Porphobilinogen. Reaction R00036 (EY04_10535, EY04_30745), as in step 4 of module M00121.
(4) Porphobilinogen <=> Hydroxymethylbilane. Reaction R00084 (EY04_30655), as in step 5 of module M00121.
(5) Hydroxymethylbilane <=> Uroporphyrinogen III. Reaction R03165 (EY04_30660), as in step 6 of module M00121.
(6) Uroporphyrinogen III <=> Precorrin 2. 2 S-Adenosyl-L-methionine + Uroporphyrinogen III <=> 2 S-Adenosyl-L-homocysteine + Precorrin 2 (R03194, EC 2.1.1.107). Catalysed by uroporphyrin-III C-methyltransferase / precorrin-2 dehydrogenase / sirohydrochlorin ferrochelatase: EY04_19405; uroporphyrin-III C-methyltransferase: EY04_09000; uroporphyrin-III C-methyltransferase: EY04_30665.
(7) Precorrin 2 <=> Sirohydrochlorin. Precorrin 2 + NAD+ <=> Sirohydrochlorin + NADH + H+ (R03947, EC 1.3.1.76). Catalysed by uroporphyrin-III C-methyltransferase / precorrin-2 dehydrogenase / sirohydrochlorin ferrochelatase: EY04_19405.
(8) Sirohydrochlorin <=> Siroheme. Siroheme + 2 H+ <=> Fe2+ + Sirohydrochlorin (R02864, EC 4.99.1.4). Catalysed by uroporphyrin-III C-methyltransferase / precorrin-2 dehydrogenase / sirohydrochlorin ferrochelatase: EY04_19405.

Ubiquinone biosynthesis, O2-independent, prokaryotes, chorismate (+ polyprenyl-PP) => ubiquinol (module M00989, complete in this genome)
(1) Chorismate <=> 4-Hydroxybenzoate. Reaction R01302 (EY04_30095), as in step 1 of module M00117.
(2) 4-Hydroxybenzoate + all-trans-Polyprenyl diphosphate <=> 4-Hydroxy-3-polyprenylbenzoate. Reaction R05000 (ubiA), as in step 2 of module M00117.
(3) 4-Hydroxy-3-polyprenylbenzoate <=> 2-Polyprenylphenol. Reaction R04985 (EY04_30805, EY04_28255), as in step 3 of module M00117.
(4) 2-Polyprenylphenol <=> 2-Polyprenyl-6-hydroxyphenol. 2-Polyprenylphenol + Prephenate + Acceptor <=> 2-Polyprenyl-6-hydroxyphenol + Phenylpyruvate + CO2 + Reduced acceptor (R13439, EC 1.97.1.15). Catalysed by 2-(all-trans-polyprenyl)phenol 6-hydroxylase (prephenate) UbiU: EY04_17700; 2-(all-trans-polyprenyl)phenol 6-hydroxylase (prephenate) UbiV: EY04_17695.
(5) 2-Polyprenyl-6-hydroxyphenol <=> 2-Polyprenyl-6-methoxyphenol. Reaction R08769 (EY04_21905), as in step 5 of module M00117.
(6) 2-Polyprenyl-6-methoxyphenol <=> 2-Methoxy-6-all-trans-polyprenyl-1,4-benzoquinol. 2-Polyprenyl-6-methoxyphenol + Prephenate + Acceptor <=> 2-Methoxy-6-all-trans-polyprenyl-1,4-benzoquinol + Phenylpyruvate + CO2 + Reduced acceptor (R13440, EC 1.97.1.15). Catalysed by 2-(all-trans-polyprenyl)phenol 6-hydroxylase (prephenate) UbiU: EY04_17700; 2-(all-trans-polyprenyl)phenol 6-hydroxylase (prephenate) UbiV: EY04_17695.
(7) 2-Methoxy-6-all-trans-polyprenyl-1,4-benzoquinol <=> 5-Methoxy-2-methyl-3-(all-trans-polyprenyl)benzene-1,4-diol. Reaction R09737 (ubiE), as in step 7 of module M00117.
(8) 5-Methoxy-2-methyl-3-(all-trans-polyprenyl)benzene-1,4-diol <=> 3-Demethylubiquinol. 5-Methoxy-2-methyl-3-(all-trans-polyprenyl)benzene-1,4-diol + Prephenate + Acceptor <=> 3-Demethylubiquinol + Phenylpyruvate + CO2 + Reduced acceptor (R13441, EC 1.97.1.15). Catalysed by 2-(all-trans-polyprenyl)phenol 6-hydroxylase (prephenate) UbiU: EY04_17700; 2-(all-trans-polyprenyl)phenol 6-hydroxylase (prephenate) UbiV: EY04_17695.
(9) 3-Demethylubiquinol <=> Ubiquinol. Reaction R12657 (EY04_21905), as in step 9 of module M00117.

PreQ1 biosynthesis, GTP => 7-Aminomethyl-7-deazaguanine (module M00988, complete in this genome)
(1) GTP <=> Formamidopyrimidine nucleoside triphosphate. Reaction R00428 (EY04_04145, EY04_22105, EY04_29790), as in step 1 of module M00126.
(2) Formamidopyrimidine nucleoside triphosphate <=> 2,5-Diaminopyrimidine nucleoside triphosphate. Reaction R05046 (EY04_04145, EY04_22105, EY04_29790), as in step 2 of module M00126.
(3) 2,5-Diaminopyrimidine nucleoside triphosphate <=> 2,5-Diamino-6-(5'-triphosphoryl-3',4'-trihydroxy-2'-oxopentyl)-amino-4-oxopyrimidine. Reaction R05048 (EY04_04145, EY04_22105, EY04_29790), as in step 3 of module M00126.
(4) 2,5-Diamino-6-(5'-triphosphoryl-3',4'-trihydroxy-2'-oxopentyl)-amino-4-oxopyrimidine <=> 7,8-Dihydroneopterin 3'-triphosphate. Reaction R04639 (EY04_04145, EY04_22105, EY04_29790), as in step 4 of module M00126.
(5) 7,8-Dihydroneopterin 3'-triphosphate <=> 6-Carboxy-5,6,7,8-tetrahydropterin. 7,8-Dihydroneopterin 3'-triphosphate + H2O <=> 6-Carboxy-5,6,7,8-tetrahydropterin + Acetaldehyde + Triphosphate (R09959, EC 4.1.2.50). Catalysed by 6-pyruvoyltetrahydropterin/6-carboxytetrahydropterin synthase: EY04_20095.
(6) 6-Carboxy-5,6,7,8-tetrahydropterin <=> 7-Carboxy-7-carbaguanine. 6-Carboxy-5,6,7,8-tetrahydropterin <=> 7-Carboxy-7-carbaguanine + Ammonia (R10002, EC 4.3.99.3). Catalysed by 7-carboxy-7-deazaguanine synthase: EY04_24225.
(7) 7-Carboxy-7-carbaguanine <=> 7-Cyano-7-carbaguanine. 2 ATP + Ammonia + 7-Carboxy-7-carbaguanine <=> 2 AMP + 2 Diphosphate + 7-Cyano-7-carbaguanine (R09978, EC 6.3.4.20). Catalysed by 7-cyano-7-deazaguanine synthase: EY04_24220, EY04_25515.
(8) 7-Cyano-7-carbaguanine <=> 7-Aminomethyl-7-carbaguanine. 7-Aminomethyl-7-carbaguanine + 2 NADP+ <=> 7-Cyano-7-carbaguanine + 2 NADPH + 2 H+ (R07605, EC 1.7.1.13). Catalysed by 7-cyano-7-deazaguanine reductase: EY04_09480.

Shikimate pathway, phosphoenolpyruvate + erythrose-4P => chorismate (module M00022, complete in this genome)
(1) Phosphoenolpyruvate + D-Erythrose 4-phosphate <=> 2-Dehydro-3-deoxy-D-arabino-heptonate 7-phosphate. Phosphoenolpyruvate + D-Erythrose 4-phosphate + H2O <=> 2-Dehydro-3-deoxy-D-arabino-heptonate 7-phosphate + Orthophosphate (R01826, EC 2.5.1.54). Catalysed by 3-deoxy-7-phosphoheptulonate synthase: EY04_18535, EY04_21500, EY04_21595, EY04_26280.
(2) 2-Dehydro-3-deoxy-D-arabino-heptonate 7-phosphate <=> 3-Dehydroquinate. 2-Dehydro-3-deoxy-D-arabino-heptonate 7-phosphate <=> 3-Dehydroquinate + Orthophosphate (R03083, EC 4.2.3.4). Catalysed by 3-dehydroquinate synthase: EY04_01625.
(3) 3-Dehydroquinate <=> 3-Dehydroshikimate. 3-Dehydroquinate <=> 3-Dehydroshikimate + H2O (R03084, EC 4.2.1.10). Catalysed by 3-dehydroquinate dehydratase II: EY04_02665, EY04_27290.
(4) 3-Dehydroshikimate <=> Shikimate. Shikimate + NADP+ <=> 3-Dehydroshikimate + NADPH + H+ (R02413, EC 1.1.1.25). Catalysed by shikimate dehydrogenase: EY04_20025, aroE (EY04_29350).
(5) Shikimate <=> Shikimate 3-phosphate. ATP + Shikimate <=> ADP + Shikimate 3-phosphate (R02412, EC 2.7.1.71). Catalysed by shikimate kinase: EY04_01620.
(6) Shikimate 3-phosphate <=> 5-O-(1-Carboxyvinyl)-3-phosphoshikimate. Phosphoenolpyruvate + Shikimate 3-phosphate <=> Orthophosphate + 5-O-(1-Carboxyvinyl)-3-phosphoshikimate (R03460, EC 2.5.1.19). Catalysed by cyclohexadieny/prephenate dehydrogenase / 3-phosphoshikimate 1-carboxyvinyltransferase: EY04_21870.
(7) 5-O-(1-Carboxyvinyl)-3-phosphoshikimate <=> Chorismate. 5-O-(1-Carboxyvinyl)-3-phosphoshikimate <=> Chorismate + Orthophosphate (R01714, EC 4.2.3.5). Catalysed by chorismate synthase: EY04_22070.

Pyridoxal phosphate biosynthesis, erythrose-4P => pyridoxal-P (module M00124, complete in this genome)
(1) D-Erythrose 4-phosphate <=> 4-Phospho-D-erythronate. D-Erythrose 4-phosphate + NAD+ + H2O <=> 4-Phospho-D-erythronate + NADH + H+ (R01825, EC 1.2.1.72). Catalysed by D-erythrose 4-phosphate dehydrogenase: gapA (EY04_31700).
(2) 4-Phospho-D-erythronate <=> 2-Oxo-3-hydroxy-4-phosphobutanoate. 4-Phospho-D-erythronate + NAD+ <=> 2-Oxo-3-hydroxy-4-phosphobutanoate + NADH + H+ (R04210, EC 1.1.1.290). Catalysed by erythronate-4-phosphate dehydrogenase: EY04_09310.
(3) 2-Oxo-3-hydroxy-4-phosphobutanoate <=> O-Phospho-4-hydroxy-L-threonine. O-Phospho-4-hydroxy-L-threonine + 2-Oxoglutarate <=> 2-Oxo-3-hydroxy-4-phosphobutanoate + L-Glutamate (R05085, EC 2.6.1.52). Catalysed by phosphoserine aminotransferase: EY04_21885.
(4) O-Phospho-4-hydroxy-L-threonine <=> 2-Amino-3-oxo-4-phosphonooxybutyrate. O-Phospho-4-hydroxy-L-threonine + NAD+ <=> 2-Amino-3-oxo-4-phosphonooxybutyrate + NADH + H+ (R05681, EC 1.1.1.262). Catalysed by 4-hydroxythreonine-4-phosphate dehydrogenase: EY04_32350.
(5) 2-Amino-3-oxo-4-phosphonooxybutyrate <=> 3-Amino-2-oxopropyl phosphate. 2-Amino-3-oxo-4-phosphonooxybutyrate <=> 3-Amino-2-oxopropyl phosphate + CO2 (R07406, EC 1.1.1.262). Catalysed by 4-hydroxythreonine-4-phosphate dehydrogenase: EY04_32350.
(6) 3-Amino-2-oxopropyl phosphate <=> Pyridoxine phosphate. 3-Amino-2-oxopropyl phosphate + 1-Deoxy-D-xylulose 5-phosphate <=> Pyridoxine phosphate + Orthophosphate + 2 H2O (R05838, EC 2.6.99.2). Catalysed by pyridoxine 5-phosphate synthase: EY04_04725.
(7) Pyridoxine phosphate <=> Pyridoxal phosphate. Pyridoxine phosphate + Oxygen <=> Hydrogen peroxide + Pyridoxal phosphate (R00278, EC 1.4.3.5). Catalysed by pyridoxamine 5'-phosphate oxidase: EY04_05870, EY04_17715.

Betaine degradation, bacteria, betaine => pyruvate (module M00975, complete in this genome)
(1) Betaine <=> N,N-Dimethylglycine. Betaine + NADH + H+ + Oxygen <=> N,N-Dimethylglycine + NAD+ + Formaldehyde + H2O (R13016, EC 1.14.13.251). Catalysed by glycine betaine monooxygenase A: EY04_31925; glycine betaine monooxygenase B: EY04_31930.
(2) N,N-Dimethylglycine <=> Sarcosine. N,N-Dimethylglycine + 2 Oxidized ferredoxin + H2O <=> Sarcosine + Formaldehyde + 2 Reduced ferredoxin + 2 H+ (R13028, EC 1.5.7.3). Catalysed by N,N-dimethylglycine/sarcosine dehydrogenase: EY04_31905; N,N-dimethylglycine/sarcosine dehydrogenase ferredoxin subunit: EY04_31910; N,N-dimethylglycine/sarcosine catabolism electron transfer flavoprotein subunit alpha: EY04_31915; N,N-dimethylglycine/sarcosine catabolism electron transfer flavoprotein subunit beta: EY04_31920.
(3) Sarcosine <=> Glycine. Sarcosine + H2O + Oxygen <=> Glycine + Formaldehyde + Hydrogen peroxide (R00610, EC 1.5.3.1). Catalysed by sarcosine oxidase: EY04_10765; sarcosine oxidase, subunit alpha: EY04_31980; sarcosine oxidase, subunit beta: EY04_31970; sarcosine oxidase, subunit delta: EY04_31975; sarcosine oxidase, subunit gamma: EY04_31985. Alternatively: Sarcosine + Tetrahydrofolate + Oxygen <=> Glycine + 5,10-Methylenetetrahydrofolate + Hydrogen peroxide (R12967, EC 1.5.3.24). Catalysed by sarcosine oxidase, subunit alpha: EY04_31980; sarcosine oxidase, subunit beta: EY04_31970; sarcosine oxidase, subunit delta: EY04_31975; sarcosine oxidase, subunit gamma: EY04_31985. Alternatively: Sarcosine + 2 Oxidized ferredoxin + H2O <=> Glycine + Formaldehyde + 2 Reduced ferredoxin + 2 H+ (R13029, EC 1.5.7.3). Catalysed by N,N-dimethylglycine/sarcosine dehydrogenase: EY04_31905; N,N-dimethylglycine/sarcosine dehydrogenase ferredoxin subunit: EY04_31910; N,N-dimethylglycine/sarcosine catabolism electron transfer flavoprotein subunit alpha: EY04_31915; N,N-dimethylglycine/sarcosine catabolism electron transfer flavoprotein subunit beta: EY04_31920.
(4) Glycine <=> L-Serine. 5,10-Methylenetetrahydrofolate + Glycine + H2O <=> Tetrahydrofolate + L-Serine (R00945, EC 2.1.2.1). Catalysed by glycine hydroxymethyltransferase: glyA (EY04_25500), glyA (EY04_27160), glyA (EY04_31965).
(5) L-Serine <=> Pyruvate. L-Serine <=> Pyruvate + Ammonia (R00220, EC 4.3.1.17, 4.3.1.19). Catalysed by L-serine dehydratase: EY04_04310, EY04_23530, EY04_31820; threonine dehydratase: EY04_31140; L-serine/L-threonine ammonia-lyase: EY04_12820.

UDP-MurNAc biosynthesis, Fru-6P => UDP-MurNAc (module M00995, complete in this genome)
(1) D-Fructose 6-phosphate <=> D-Glucosamine 6-phosphate. L-Glutamine + D-Fructose 6-phosphate <=> L-Glutamate + D-Glucosamine 6-phosphate (R00768, EC 2.6.1.16). Catalysed by glutamine---fructose-6-phosphate transaminase (isomerizing): EY04_04755, EY04_29580.
(2) D-Glucosamine 6-phosphate <=> alpha-D-Glucosamine 1-phosphate. alpha-D-Glucosamine 1-phosphate <=> D-Glucosamine 6-phosphate (R02060, EC 5.4.2.10). Catalysed by phosphoglucosamine mutase: glmM (EY04_03540).
(3) alpha-D-Glucosamine 1-phosphate <=> N-Acetyl-alpha-D-glucosamine 1-phosphate. Acetyl-CoA + alpha-D-Glucosamine 1-phosphate <=> CoA + N-Acetyl-alpha-D-glucosamine 1-phosphate (R05332, EC 2.3.1.157). Catalysed by bifunctional UDP-N-acetylglucosamine pyrophosphorylase / glucosamine-1-phosphate N-acetyltransferase: glmU (EY04_29570).
(4) N-Acetyl-alpha-D-glucosamine 1-phosphate <=> UDP-N-acetyl-alpha-D-glucosamine. UTP + N-Acetyl-alpha-D-glucosamine 1-phosphate <=> Diphosphate + UDP-N-acetyl-alpha-D-glucosamine (R00416, EC 2.7.7.23). Catalysed by bifunctional UDP-N-acetylglucosamine pyrophosphorylase / glucosamine-1-phosphate N-acetyltransferase: glmU.
(5) UDP-N-acetyl-alpha-D-glucosamine <=> UDP-N-acetyl-3-(1-carboxyvinyl)-D-glucosamine. Phosphoenolpyruvate + UDP-N-acetyl-alpha-D-glucosamine <=> UDP-N-acetyl-3-(1-carboxyvinyl)-D-glucosamine + Orthophosphate (R00660, EC 2.5.1.7). Catalysed by UDP-N-acetylglucosamine 1-carboxyvinyltransferase: EY04_04045.
(6) UDP-N-acetyl-3-(1-carboxyvinyl)-D-glucosamine <=> UDP-N-acetylmuramate. UDP-N-acetylmuramate + NAD+ <=> UDP-N-acetyl-3-(1-carboxyvinyl)-D-glucosamine + NADH + H+ (R03191, EC 1.3.1.98). Catalysed by UDP-N-acetylmuramate dehydrogenase: EY04_08505. Alternatively: UDP-N-acetylmuramate + NADP+ <=> UDP-N-acetyl-3-(1-carboxyvinyl)-D-glucosamine + NADPH + H+ (R03192, EC 1.3.1.98). Catalysed by UDP-N-acetylmuramate dehydrogenase: EY04_08505.

Tryptophan biosynthesis, chorismate => tryptophan (module M00023, complete in this genome)
(1) Chorismate <=> Anthranilate. Chorismate + Ammonia <=> Anthranilate + Pyruvate + H2O (R00985, EC 4.1.3.27). Catalysed by anthranilate synthase component I: EY04_32430; anthranilate synthase component II: EY04_32440. Alternatively: Chorismate + L-Glutamine <=> Anthranilate + Pyruvate + L-Glutamate (R00986, EC 4.1.3.27). Catalysed by anthranilate synthase component I: EY04_32430; anthranilate synthase component II: EY04_32440.
(2) Anthranilate <=> N-(5-Phospho-D-ribosyl)anthranilate. N-(5-Phospho-D-ribosyl)anthranilate + Diphosphate <=> Anthranilate + 5-Phospho-alpha-D-ribose 1-diphosphate (R01073, EC 2.4.2.18). Catalysed by anthranilate phosphoribosyltransferase: trpD (EY04_32445).
(3) N-(5-Phospho-D-ribosyl)anthranilate <=> 1-(2-Carboxyphenylamino)-1-deoxy-D-ribulose 5-phosphate (R03509, EC 5.3.1.24). Catalysed by phosphoribosylanthranilate isomerase: EY04_09725.
(4) 1-(2-Carboxyphenylamino)-1-deoxy-D-ribulose 5-phosphate <=> Indoleglycerol phosphate. 1-(2-Carboxyphenylamino)-1-deoxy-D-ribulose 5-phosphate <=> Indoleglycerol phosphate + CO2 + H2O (R03508, EC 4.1.1.48). Catalysed by indole-3-glycerol phosphate synthase: trpC (EY04_32450).
(5) Indoleglycerol phosphate <=> L-Tryptophan. L-Serine + Indoleglycerol phosphate <=> L-Tryptophan + D-Glyceraldehyde 3-phosphate + H2O (R02722, EC 4.2.1.20). Catalysed by tryptophan synthase alpha chain: trpA (EY04_29310); tryptophan synthase beta chain: EY04_29305.

Ornithine biosynthesis, glutamate => ornithine (module M00028, complete in this genome)
(1) L-Glutamate <=> N-Acetyl-L-glutamate. Acetyl-CoA + L-Glutamate <=> CoA + N-Acetyl-L-glutamate (R00259, EC 2.3.1.1). Catalysed by glutamate N-acetyltransferase / amino-acid N-acetyltransferase: argJ (EY04_24355); amino-acid N-acetyltransferase: EY04_30970.
(2) N-Acetyl-L-glutamate <=> N-Acetyl-L-glutamate 5-phosphate. ATP + N-Acetyl-L-glutamate <=> ADP + N-Acetyl-L-glutamate 5-phosphate (R02649, EC 2.7.2.8). Catalysed by acetylglutamate kinase: EY04_30350.
(3) N-Acetyl-L-glutamate 5-phosphate <=> N-Acetyl-L-glutamate 5-semialdehyde. N-Acetyl-L-glutamate 5-semialdehyde + Orthophosphate + NADP+ <=> N-Acetyl-L-glutamate 5-phosphate + NADPH + H+ (R03443, EC 1.2.1.38). Catalysed by N-acetyl-gamma-glutamyl-phosphate reductase: EY04_20465, EY04_32500.
(4) N-Acetyl-L-glutamate 5-semialdehyde <=> N-Acetylornithine. N-Acetylornithine + 2-Oxoglutarate <=> N-Acetyl-L-glutamate 5-semialdehyde + L-Glutamate (R02283, EC 2.6.1.11). Catalysed by acetylornithine/N-succinyldiaminopimelate aminotransferase: EY04_11220, EY04_32185.
(5) N-Acetylornithine <=> L-Ornithine. N-Acetylornithine + H2O <=> Acetate + L-Ornithine (R00669, EC 3.5.1.16). Catalysed by acetylornithine deacetylase: EY04_15865, EY04_16390, EY04_30965. Alternatively: N-Acetylornithine + L-Glutamate <=> L-Ornithine + N-Acetyl-L-glutamate (R02282, EC 2.3.1.35). Catalysed by glutamate N-acetyltransferase / amino-acid N-acetyltransferase: argJ.

Pyrimidine degradation, uracil => beta-alanine, thymine => 3-aminoisobutanoate (module M00046, complete in this genome)
(1) Uracil <=> 5,6-Dihydrouracil. 5,6-Dihydrouracil + NAD+ <=> Uracil + NADH + H+ (R00977, EC 1.3.1.1). Catalysed by dihydropyrimidine dehydrogenase (NAD+) subunit PreT: EY04_11525; dihydropyrimidine dehydrogenase (NAD+) subunit PreA: EY04_11520.
(2) 5,6-Dihydrouracil <=> 3-Ureidopropionate. 5,6-Dihydrouracil + H2O <=> 3-Ureidopropionate (R02269, EC 3.5.2.2). Catalysed by dihydropyrimidinase: EY04_11530.
(3) 3-Ureidopropionate <=> beta-Alanine. 3-Ureidopropionate + H2O <=> beta-Alanine + CO2 + Ammonia (R00905, EC 3.5.1.6). Catalysed by beta-ureidopropionase / N-carbamoyl-L-amino-acid hydrolase: EY04_11540, EY04_17825, EY04_19000, EY04_20985.
(4) New starting compound: Thymine <=> (R)-5,6-Dihydrothymine. (R)-5,6-Dihydrothymine + NAD+ <=> Thymine + NADH + H+ (R11026, EC 1.3.1.1). Catalysed by dihydropyrimidine dehydrogenase (NAD+) subunit PreT: EY04_11525; dihydropyrimidine dehydrogenase (NAD+) subunit PreA: EY04_11520.
(5) (R)-5,6-Dihydrothymine <=> (R)-3-Ureidoisobutyrate. (R)-5,6-Dihydrothymine + H2O <=> (R)-3-Ureidoisobutyrate (R03055, EC 3.5.2.2). Catalysed by dihydropyrimidinase: EY04_11530.
(6) (R)-3-Ureidoisobutyrate <=> (R)-3-Amino-2-methylpropanoate. (R)-3-Ureidoisobutyrate + H2O <=> (R)-3-Amino-2-methylpropanoate + CO2 + Ammonia (R04666, EC 3.5.1.6). Catalysed by beta-ureidopropionase / N-carbamoyl-L-amino-acid hydrolase: EY04_11540, EY04_17825, EY04_19000, EY04_20985.

Threonine biosynthesis, aspartate => homoserine => threonine (module M00018, complete in this genome)
(1) L-Aspartate <=> 4-Phospho-L-aspartate. Reaction R00480 (EY04_22850), as in step 1 of module M00016.
(2) 4-Phospho-L-aspartate <=> L-Aspartate 4-semialdehyde. Reaction R02291 (EY04_09700), as in step 2 of module M00016.
(3) L-Aspartate 4-semialdehyde <=> L-Homoserine. L-Homoserine + NAD+ <=> L-Aspartate 4-semialdehyde + NADH + H+ (R01773, EC 1.1.1.3). Catalysed by homoserine dehydrogenase: EY04_04865. Alternatively: L-Homoserine + NADP+ <=> L-Aspartate 4-semialdehyde + NADPH + H+ (R01775, EC 1.1.1.3). Catalysed by homoserine dehydrogenase: EY04_04865.
(4) L-Homoserine <=> O-Phospho-L-homoserine. ATP + L-Homoserine <=> ADP + O-Phospho-L-homoserine (R01771, EC 2.7.1.39). Catalysed by phosphoserine / homoserine phosphotransferase: thrH (EY04_08900); homoserine kinase type II: EY04_29095.
(5) O-Phospho-L-homoserine <=> L-Threonine. O-Phospho-L-homoserine + H2O <=> L-Threonine + Orthophosphate (R01466, EC 4.2.3.1). Catalysed by threonine synthase: EY04_04870.

Und-P-alpha-L-Ara4N biosynthesis, UDP-Glc => UDP-L-Ara4FN => Und-P-alpha-L-Ara4N (module M00761, complete in this genome)
(1) UDP-glucose <=> UDP-glucuronate. UDP-glucose + H2O + 2 NAD+ <=> UDP-glucuronate + 2 NADH + 2 H+ (R00286, EC 1.1.1.22). Catalysed by UDPglucose 6-dehydrogenase: EY04_14255, EY04_14415.
(2) UDP-glucuronate <=> UDP-L-Ara4O. UDP-glucuronate + NAD+ <=> UDP-L-Ara4O + CO2 + NADH + H+ (R07658, EC 1.1.1.305). Catalysed by UDP-4-amino-4-deoxy-L-arabinose formyltransferase / UDP-glucuronic acid dehydrogenase (UDP-4-keto-hexauronic acid decarboxylating): EY04_14440.
(3) UDP-L-Ara4O <=> UDP-L-Ara4N. UDP-L-Ara4O + L-Glutamate <=> UDP-L-Ara4N + 2-Oxoglutarate (R07659, EC 2.6.1.87). Catalysed by UDP-4-amino-4-deoxy-L-arabinose-oxoglutarate aminotransferase: EY04_14450.
(4) UDP-L-Ara4N <=> UDP-L-Ara4FN. 10-Formyltetrahydrofolate + UDP-L-Ara4N <=> Tetrahydrofolate + UDP-L-Ara4FN (R07660, EC 2.1.2.13). Catalysed by UDP-4-amino-4-deoxy-L-arabinose formyltransferase / UDP-glucuronic acid dehydrogenase (UDP-4-keto-hexauronic acid decarboxylating): EY04_14440.
